# Carotenoid biosynthesis - Bordetella pertussis CS
KEGG pathway bpc00906
Organism: Bordetella pertussis CS (Prokaryotes > Bacteria > Betaproteobacteria > Bordetella)
Genes are placed on KEGG's reference pathway by orthology. The organism may not use every step.
Class: Metabolism > Metabolism of terpenoids and polyketides

[Reactions]
Geranylgeranyl diphosphate => Prephytoene diphosphate. 2 Geranylgeranyl diphosphate <=> Diphosphate + Prephytoene diphosphate (R02065, EC 2.5.1.32). Catalysed by 15-cis-phytoene synthase: BPTD_1210.
Prephytoene diphosphate => 15-cis-Phytoene. Prephytoene diphosphate <=> Diphosphate + 15-cis-Phytoene (R04218, EC 2.5.1.32). Catalysed by 15-cis-phytoene synthase: BPTD_1210.
Prephytoene diphosphate => 15-cis-Phytoene. Prephytoene diphosphate <=> all-trans-Phytoene + Diphosphate (R07270, EC 2.5.1.32). Catalysed by 15-cis-phytoene synthase: BPTD_1210.
